bin20.mdl (vicru93/Community-scale-metabolic-modelling-in-AD): Transport
Organism: an organism or community that the file does not name
55 reactions and 115 genes.
The model file names no subsystems; reactions are grouped by the subsystem or pathway that their identifiers have in BiGG, VMH, KEGG or MetaCyc, so a group may be only a fragment of its pathway.

reaction | equation | compartment | EC | gene rule | PMID
rxn05561_c0: Transport of dicarboxylates, extracellular | H+ [extracellular space] + Fumarate [extracellular space] ⇌ H+ [cytosol] + Fumarate [cytosol] | several | 2.A.56.-.- | bin20_SPAdes_re-assembly_contigs.fa_assembly.RAST.CDS.1948_mRNA and bin20_SPAdes_re-assembly_contigs.fa_assembly.RAST.CDS.1948 and bin20_SPAdes_re-assembly_contigs.fa_assembly.RAST.CDS.1695 and bin20_SPAdes_re-assembly_contigs.fa_assembly.RAST.CDS.1695_mRNA | -
rxn05162_c0: D-galactose transport via ABC system | H2O [cytosol] + ATP [cytosol] + Galactose [extracellular space] → ADP [cytosol] + Phosphate [cytosol] + H+ [cytosol] + Galactose [cytosol] | several | - | bin20_SPAdes_re-assembly_contigs.fa_assembly.RAST.CDS.1547 and bin20_SPAdes_re-assembly_contigs.fa_assembly.RAST.CDS.491 and bin20_SPAdes_re-assembly_contigs.fa_assembly.RAST.CDS.490_mRNA and bin20_SPAdes_re-assembly_contigs.fa_assembly.RAST.CDS.489_mRNA and bin20_SPAdes_re-assembly_contigs.fa_assembly.RAST.CDS.489 and bin20_SPAdes_re-assembly_contigs.fa_assembly.RAST.CDS.2829_mRNA and bin20_SPAdes_re-assembly_contigs.fa_assembly.RAST.CDS.491_mRNA and bin20_SPAdes_re-assembly_contigs.fa_assembly.RAST.CDS.2829 and bin20_SPAdes_re-assembly_contigs.fa_assembly.RAST.CDS.490 and bin20_SPAdes_re-assembly_contigs.fa_assembly.RAST.CDS.1547_mRNA | -
rxn05614_c0: L-methionine R-oxide transport via ABC system | H2O [cytosol] + ATP [cytosol] + L-methionine R-oxide [extracellular space] → ADP [cytosol] + Phosphate [cytosol] + H+ [cytosol] + L-methionine R-oxide [cytosol] | several | - | bin20_SPAdes_re-assembly_contigs.fa_assembly.RAST.CDS.1587_mRNA and bin20_SPAdes_re-assembly_contigs.fa_assembly.RAST.CDS.1586_mRNA and bin20_SPAdes_re-assembly_contigs.fa_assembly.RAST.CDS.1587 and bin20_SPAdes_re-assembly_contigs.fa_assembly.RAST.CDS.1586 | -
rxn10344_c0: Lead (Pb+2) ABC transporter | H2O [cytosol] + ATP [cytosol] + Pb [cytosol] → ADP [cytosol] + Phosphate [cytosol] + H+ [cytosol] + Pb [extracellular space] | several | - | bin20_SPAdes_re-assembly_contigs.fa_assembly.RAST.CDS.1952 and bin20_SPAdes_re-assembly_contigs.fa_assembly.RAST.CDS.1397 and bin20_SPAdes_re-assembly_contigs.fa_assembly.RAST.CDS.1396 and bin20_SPAdes_re-assembly_contigs.fa_assembly.RAST.CDS.1393 | -
rxn05167_c0: D-xylose transport via ABC system | H2O [cytosol] + ATP [cytosol] + Xylose [extracellular space] → ADP [cytosol] + Phosphate [cytosol] + H+ [cytosol] + Xylose [cytosol] | several | - | bin20_SPAdes_re-assembly_contigs.fa_assembly.RAST.CDS.588_mRNA and bin20_SPAdes_re-assembly_contigs.fa_assembly.RAST.CDS.588 and bin20_SPAdes_re-assembly_contigs.fa_assembly.RAST.CDS.518 | -
rxn05542_c0: oligopeptide-transporting ATPase | H2O [cytosol] + ATP [cytosol] + L-alanylglycine [extracellular space] → ADP [cytosol] + Phosphate [cytosol] + H+ [cytosol] + L-alanylglycine [cytosol] | several | 3.6.3.23 | bin20_SPAdes_re-assembly_contigs.fa_assembly.RAST.CDS.1804_mRNA and bin20_SPAdes_re-assembly_contigs.fa_assembly.RAST.CDS.1804 | -
rxn05545_c0: Dipeptide transport via ABC system (ala-thr) | H2O [cytosol] + ATP [cytosol] + ala-L-Thr-L [extracellular space] → ADP [cytosol] + Phosphate [cytosol] + H+ [cytosol] + ala-L-Thr-L [cytosol] | several | 3.A.1.5.- | bin20_SPAdes_re-assembly_contigs.fa_assembly.RAST.CDS.1804_mRNA and bin20_SPAdes_re-assembly_contigs.fa_assembly.RAST.CDS.1804 | -
rxn11268_c0: phosphate ABC transporter permease protein | PPi [cytosol] + H+ [cytosol] → PPi [extracellular space] + H+ [extracellular space] | several | - | bin20_SPAdes_re-assembly_contigs.fa_assembly.RAST.CDS.2173_mRNA and bin20_SPAdes_re-assembly_contigs.fa_assembly.RAST.CDS.2173 | -
rxn05541_c0: Dipeptide transport via ABC system (ala-glu) | H2O [cytosol] + ATP [cytosol] + ala-L-glu-L [extracellular space] → ADP [cytosol] + Phosphate [cytosol] + H+ [cytosol] + ala-L-glu-L [cytosol] | several | 3.A.1.5.- | bin20_SPAdes_re-assembly_contigs.fa_assembly.RAST.CDS.1804_mRNA and bin20_SPAdes_re-assembly_contigs.fa_assembly.RAST.CDS.1804 | -
rxn05516_c0: Cadmium-translocating P-type ATPase | H2O [cytosol] + ATP [cytosol] + Cd2+ [cytosol] → ADP [cytosol] + Phosphate [cytosol] + H+ [cytosol] + Cd2+ [extracellular space] | several | 3.6.3.46, 3.6.3.3 | bin20_SPAdes_re-assembly_contigs.fa_assembly.RAST.CDS.1952 and bin20_SPAdes_re-assembly_contigs.fa_assembly.RAST.CDS.1397 and bin20_SPAdes_re-assembly_contigs.fa_assembly.RAST.CDS.1396 and bin20_SPAdes_re-assembly_contigs.fa_assembly.RAST.CDS.1393 | -
rxn10481_c0: Copper transport via ABC system | H2O [cytosol] + ATP [cytosol] + Cu2+ [extracellular space] → ADP [cytosol] + Phosphate [cytosol] + Cu2+ [cytosol] + H+ [cytosol] | several | - | bin20_SPAdes_re-assembly_contigs.fa_assembly.RAST.CDS.1952 and bin20_SPAdes_re-assembly_contigs.fa_assembly.RAST.CDS.1397 and bin20_SPAdes_re-assembly_contigs.fa_assembly.RAST.CDS.1396 and bin20_SPAdes_re-assembly_contigs.fa_assembly.RAST.CDS.1393 | -
rxn05526_c0: chromate transport out via proton antiport | H+ [extracellular space] + chromate [cytosol] ⇌ H+ [cytosol] + chromate [extracellular space] | several | 2.A.51.-.- | bin20_SPAdes_re-assembly_contigs.fa_assembly.RAST.CDS.2314 and bin20_SPAdes_re-assembly_contigs.fa_assembly.RAST.CDS.2314_mRNA and bin20_SPAdes_re-assembly_contigs.fa_assembly.RAST.CDS.2315_mRNA and bin20_SPAdes_re-assembly_contigs.fa_assembly.RAST.CDS.2315 | -
rxn05585_c0: hexanesulfonate transport via ABC system | H2O [cytosol] + ATP [cytosol] + hexanesulfonate [extracellular space] → ADP [cytosol] + Phosphate [cytosol] + H+ [cytosol] + hexanesulfonate [cytosol] | several | - | bin20_SPAdes_re-assembly_contigs.fa_assembly.RAST.CDS.2270 | -
rxn05535_c0: oligopeptide-transporting ATPase | H2O [cytosol] + ATP [cytosol] + Gly-Met [extracellular space] → ADP [cytosol] + Phosphate [cytosol] + H+ [cytosol] + Gly-Met [cytosol] | several | 3.6.3.23 | bin20_SPAdes_re-assembly_contigs.fa_assembly.RAST.CDS.1804_mRNA and bin20_SPAdes_re-assembly_contigs.fa_assembly.RAST.CDS.1804 | -
rxn05145_c0: phosphate-transporting ATPase | H2O [cytosol] + ATP [cytosol] + Phosphate [extracellular space] → ADP [cytosol] + 2 Phosphate [cytosol] + H+ [cytosol] | several | 3.6.3.27, 7.3.2.1 | bin20_SPAdes_re-assembly_contigs.fa_assembly.RAST.CDS.240 and bin20_SPAdes_re-assembly_contigs.fa_assembly.RAST.CDS.463_mRNA and bin20_SPAdes_re-assembly_contigs.fa_assembly.RAST.CDS.2427 and bin20_SPAdes_re-assembly_contigs.fa_assembly.RAST.CDS.240_mRNA and bin20_SPAdes_re-assembly_contigs.fa_assembly.RAST.CDS.2427_mRNA and bin20_SPAdes_re-assembly_contigs.fa_assembly.RAST.CDS.463 | -
rxn05219_c0: nonpolar-amino-acid-transporting ATPase | H2O [cytosol] + ATP [cytosol] + L-Methionine [extracellular space] → ADP [cytosol] + Phosphate [cytosol] + L-Methionine [cytosol] + H+ [cytosol] | several | 3.6.3.22 | bin20_SPAdes_re-assembly_contigs.fa_assembly.RAST.CDS.1587 and bin20_SPAdes_re-assembly_contigs.fa_assembly.RAST.CDS.1585 and bin20_SPAdes_re-assembly_contigs.fa_assembly.RAST.CDS.1586 and bin20_SPAdes_re-assembly_contigs.fa_assembly.RAST.CDS.1587_mRNA and bin20_SPAdes_re-assembly_contigs.fa_assembly.RAST.CDS.1586_mRNA | -
rxn05533_c0: oligopeptide-transporting ATPase | H2O [cytosol] + ATP [cytosol] + ala-L-asp-L [extracellular space] → ADP [cytosol] + Phosphate [cytosol] + H+ [cytosol] + ala-L-asp-L [cytosol] | several | 3.6.3.23 | bin20_SPAdes_re-assembly_contigs.fa_assembly.RAST.CDS.1804_mRNA and bin20_SPAdes_re-assembly_contigs.fa_assembly.RAST.CDS.1804 | -
rxn05172_c0: ATP phosphohydrolase (taurine-importing) | H2O [cytosol] + ATP [cytosol] + Taurine [extracellular space] → ADP [cytosol] + Phosphate [cytosol] + H+ [cytosol] + Taurine [cytosol] | several | 3.6.3.36 | bin20_SPAdes_re-assembly_contigs.fa_assembly.RAST.CDS.2270 | -
rxn12850_c0: Gly-Phe ABC transporters | H2O [cytosol] + ATP [cytosol] + Gly-Phe [extracellular space] → ADP [cytosol] + Phosphate [cytosol] + H+ [cytosol] + Gly-Phe [cytosol] | several | 3.A.1.5.- | bin20_SPAdes_re-assembly_contigs.fa_assembly.RAST.CDS.1804_mRNA and bin20_SPAdes_re-assembly_contigs.fa_assembly.RAST.CDS.1804 | -
rxn12848_c0: Gly-Cys ABC transporters | H2O [cytosol] + ATP [cytosol] + Gly-Cys [extracellular space] → ADP [cytosol] + Phosphate [cytosol] + H+ [cytosol] + Gly-Cys [cytosol] | several | 3.A.1.5.- | bin20_SPAdes_re-assembly_contigs.fa_assembly.RAST.CDS.1108 and bin20_SPAdes_re-assembly_contigs.fa_assembly.RAST.CDS.1109 and bin20_SPAdes_re-assembly_contigs.fa_assembly.RAST.CDS.1804 and bin20_SPAdes_re-assembly_contigs.fa_assembly.RAST.CDS.1780 and bin20_SPAdes_re-assembly_contigs.fa_assembly.RAST.CDS.1804_mRNA | -
rxn05547_c0: oligopeptide-transporting ATPase | H2O [cytosol] + ATP [cytosol] + Gly-Gln [extracellular space] → ADP [cytosol] + Phosphate [cytosol] + H+ [cytosol] + Gly-Gln [cytosol] | several | 3.6.3.23 | bin20_SPAdes_re-assembly_contigs.fa_assembly.RAST.CDS.1804_mRNA and bin20_SPAdes_re-assembly_contigs.fa_assembly.RAST.CDS.1804 | -
rxn05645_c0: riboflavin transport in via proton symport | H+ [extracellular space] + Riboflavin [extracellular space] ⇌ H+ [cytosol] + Riboflavin [cytosol] | several | - | bin20_SPAdes_re-assembly_contigs.fa_assembly.RAST.CDS.2060_mRNA and bin20_SPAdes_re-assembly_contigs.fa_assembly.RAST.CDS.2060 | -
rxn05173_c0: L-arabinose transport via ABC system | H2O [cytosol] + ATP [cytosol] + L-Arabinose [extracellular space] → ADP [cytosol] + Phosphate [cytosol] + H+ [cytosol] + L-Arabinose [cytosol] | several | - | bin20_SPAdes_re-assembly_contigs.fa_assembly.RAST.CDS.580_mRNA and bin20_SPAdes_re-assembly_contigs.fa_assembly.RAST.CDS.582 and bin20_SPAdes_re-assembly_contigs.fa_assembly.RAST.CDS.583_mRNA and bin20_SPAdes_re-assembly_contigs.fa_assembly.RAST.CDS.580 and bin20_SPAdes_re-assembly_contigs.fa_assembly.RAST.CDS.582_mRNA and bin20_SPAdes_re-assembly_contigs.fa_assembly.RAST.CDS.583 | -
rxn05515_c0: ATP phosphohydrolase (vitamin B12-importing) | H2O [cytosol] + ATP [cytosol] + Vitamin B12r [extracellular space] → ADP [cytosol] + Phosphate [cytosol] + H+ [cytosol] + Vitamin B12r [cytosol] | several | 3.6.3.33 | bin20_SPAdes_re-assembly_contigs.fa_assembly.RAST.CDS.2894 and bin20_SPAdes_re-assembly_contigs.fa_assembly.RAST.CDS.2894_mRNA | -
rxn05170_c0: Maltose-ABC transport | H2O [cytosol] + ATP [cytosol] + Maltose [extracellular space] → ADP [cytosol] + Phosphate [cytosol] + H+ [cytosol] + Maltose [cytosol] | several | 3.6.3.19, 3.6.3.18 | bin20_SPAdes_re-assembly_contigs.fa_assembly.RAST.CDS.835_mRNA and bin20_SPAdes_re-assembly_contigs.fa_assembly.RAST.CDS.517 and bin20_SPAdes_re-assembly_contigs.fa_assembly.RAST.CDS.1552 and bin20_SPAdes_re-assembly_contigs.fa_assembly.RAST.CDS.1377_mRNA and bin20_SPAdes_re-assembly_contigs.fa_assembly.RAST.CDS.158 and bin20_SPAdes_re-assembly_contigs.fa_assembly.RAST.CDS.1551_mRNA and bin20_SPAdes_re-assembly_contigs.fa_assembly.RAST.CDS.2632_mRNA and bin20_SPAdes_re-assembly_contigs.fa_assembly.RAST.CDS.1364 and bin20_SPAdes_re-assembly_contigs.fa_assembly.RAST.CDS.1378 and bin20_SPAdes_re-assembly_contigs.fa_assembly.RAST.CDS.512_mRNA and bin20_SPAdes_re-assembly_contigs.fa_assembly.RAST.CDS.1168_mRNA and bin20_SPAdes_re-assembly_contigs.fa_assembly.RAST.CDS.1169_mRNA and bin20_SPAdes_re-assembly_contigs.fa_assembly.RAST.CDS.835 and bin20_SPAdes_re-assembly_contigs.fa_assembly.RAST.CDS.1378_mRNA and bin20_SPAdes_re-assembly_contigs.fa_assembly.RAST.CDS.1067 and bin20_SPAdes_re-assembly_contigs.fa_assembly.RAST.CDS.1551 and bin20_SPAdes_re-assembly_contigs.fa_assembly.RAST.CDS.2632 and bin20_SPAdes_re-assembly_contigs.fa_assembly.RAST.CDS.2811_mRNA and bin20_SPAdes_re-assembly_contigs.fa_assembly.RAST.CDS.836_mRNA and bin20_SPAdes_re-assembly_contigs.fa_assembly.RAST.CDS.2009_mRNA and bin20_SPAdes_re-assembly_contigs.fa_assembly.RAST.CDS.391_mRNA and bin20_SPAdes_re-assembly_contigs.fa_assembly.RAST.CDS.517_mRNA and bin20_SPAdes_re-assembly_contigs.fa_assembly.RAST.CDS.1168 and bin20_SPAdes_re-assembly_contigs.fa_assembly.RAST.CDS.2008 and bin20_SPAdes_re-assembly_contigs.fa_assembly.RAST.CDS.1068 and bin20_SPAdes_re-assembly_contigs.fa_assembly.RAST.CDS.836 and bin20_SPAdes_re-assembly_contigs.fa_assembly.RAST.CDS.390_mRNA and bin20_SPAdes_re-assembly_contigs.fa_assembly.RAST.CDS.949 and bin20_SPAdes_re-assembly_contigs.fa_assembly.RAST.CDS.2812_mRNA and bin20_SPAdes_re-assembly_contigs.fa_assembly.RAST.CDS.2831_mRNA and bin20_SPAdes_re-assembly_contigs.fa_assembly.RAST.CDS.1377 and bin20_SPAdes_re-assembly_contigs.fa_assembly.RAST.CDS.158_mRNA and bin20_SPAdes_re-assembly_contigs.fa_assembly.RAST.CDS.1169 and bin20_SPAdes_re-assembly_contigs.fa_assembly.RAST.CDS.511 and bin20_SPAdes_re-assembly_contigs.fa_assembly.RAST.CDS.2008_mRNA and bin20_SPAdes_re-assembly_contigs.fa_assembly.RAST.CDS.253_mRNA and bin20_SPAdes_re-assembly_contigs.fa_assembly.RAST.CDS.2812 and bin20_SPAdes_re-assembly_contigs.fa_assembly.RAST.CDS.1067_mRNA and bin20_SPAdes_re-assembly_contigs.fa_assembly.RAST.CDS.1068_mRNA and bin20_SPAdes_re-assembly_contigs.fa_assembly.RAST.CDS.949_mRNA and bin20_SPAdes_re-assembly_contigs.fa_assembly.RAST.CDS.253 and bin20_SPAdes_re-assembly_contigs.fa_assembly.RAST.CDS.254_mRNA and bin20_SPAdes_re-assembly_contigs.fa_assembly.RAST.CDS.254 and bin20_SPAdes_re-assembly_contigs.fa_assembly.RAST.CDS.511_mRNA and bin20_SPAdes_re-assembly_contigs.fa_assembly.RAST.CDS.390 and bin20_SPAdes_re-assembly_contigs.fa_assembly.RAST.CDS.2811 and bin20_SPAdes_re-assembly_contigs.fa_assembly.RAST.CDS.512 and bin20_SPAdes_re-assembly_contigs.fa_assembly.RAST.CDS.1364_mRNA and bin20_SPAdes_re-assembly_contigs.fa_assembly.RAST.CDS.2831 and bin20_SPAdes_re-assembly_contigs.fa_assembly.RAST.CDS.1552_mRNA and bin20_SPAdes_re-assembly_contigs.fa_assembly.RAST.CDS.2009 and bin20_SPAdes_re-assembly_contigs.fa_assembly.RAST.CDS.391 | -
rxn12851_c0: Gly-Try ABC transporters | H2O [cytosol] + ATP [cytosol] + Gly-Tyr [extracellular space] → ADP [cytosol] + Phosphate [cytosol] + H+ [cytosol] + Gly-Tyr [cytosol] | several | 3.A.1.5.- | bin20_SPAdes_re-assembly_contigs.fa_assembly.RAST.CDS.1804_mRNA and bin20_SPAdes_re-assembly_contigs.fa_assembly.RAST.CDS.1804 | -
rxn05613_c0: L-methionine S-oxide transport via ABC system | H2O [cytosol] + ATP [cytosol] + L-Methionine S-oxide [extracellular space] → ADP [cytosol] + Phosphate [cytosol] + H+ [cytosol] + L-Methionine S-oxide [cytosol] | several | - | bin20_SPAdes_re-assembly_contigs.fa_assembly.RAST.CDS.1587_mRNA and bin20_SPAdes_re-assembly_contigs.fa_assembly.RAST.CDS.1586_mRNA and bin20_SPAdes_re-assembly_contigs.fa_assembly.RAST.CDS.1587 and bin20_SPAdes_re-assembly_contigs.fa_assembly.RAST.CDS.1586 | -
rxn05544_c0: oligopeptide-transporting ATPase | H2O [cytosol] + ATP [cytosol] + Ala-Leu [extracellular space] → ADP [cytosol] + Phosphate [cytosol] + H+ [cytosol] + Ala-Leu [cytosol] | several | 3.6.3.23 | bin20_SPAdes_re-assembly_contigs.fa_assembly.RAST.CDS.1804_mRNA and bin20_SPAdes_re-assembly_contigs.fa_assembly.RAST.CDS.1804 | -
rxn05599_c0: cysteate transport via ABC system | H2O [cytosol] + ATP [cytosol] + L-Cysteate [extracellular space] → ADP [cytosol] + Phosphate [cytosol] + H+ [cytosol] + L-Cysteate [cytosol] | several | - | bin20_SPAdes_re-assembly_contigs.fa_assembly.RAST.CDS.2270 | -
rxn05537_c0: oligopeptide-transporting ATPase | H2O [cytosol] + ATP [cytosol] + gly-asp-L [extracellular space] → ADP [cytosol] + Phosphate [cytosol] + H+ [cytosol] + gly-asp-L [cytosol] | several | 3.6.3.23 | bin20_SPAdes_re-assembly_contigs.fa_assembly.RAST.CDS.1804_mRNA and bin20_SPAdes_re-assembly_contigs.fa_assembly.RAST.CDS.1804 | -
rxn05620_c0: MOPS transport via ABC system | H2O [cytosol] + ATP [cytosol] + MOPS [extracellular space] → ADP [cytosol] + Phosphate [cytosol] + H+ [cytosol] + MOPS [cytosol] | several | - | bin20_SPAdes_re-assembly_contigs.fa_assembly.RAST.CDS.2270 | -
rxn05538_c0: Dipeptide transport via ABC system (gly-pro-L) | H2O [cytosol] + ATP [cytosol] + gly-pro-L [extracellular space] → ADP [cytosol] + Phosphate [cytosol] + H+ [cytosol] + gly-pro-L [cytosol] | several | 3.A.1.5.- | bin20_SPAdes_re-assembly_contigs.fa_assembly.RAST.CDS.1804_mRNA and bin20_SPAdes_re-assembly_contigs.fa_assembly.RAST.CDS.1804 | -
rxn05651_c0: sulfate transport in via proton symport | Sulfate [extracellular space] + H+ [extracellular space] ⇌ Sulfate [cytosol] + H+ [cytosol] | several | 2.A.53.-.- | bin20_SPAdes_re-assembly_contigs.fa_assembly.RAST.CDS.692_mRNA and bin20_SPAdes_re-assembly_contigs.fa_assembly.RAST.CDS.692 | -
rxn12849_c0: Gly-Leu ABC transporters | H2O [cytosol] + ATP [cytosol] + Gly-Leu [extracellular space] → ADP [cytosol] + Phosphate [cytosol] + H+ [cytosol] + Gly-Leu [cytosol] | several | 3.A.1.5.- | bin20_SPAdes_re-assembly_contigs.fa_assembly.RAST.CDS.1804_mRNA and bin20_SPAdes_re-assembly_contigs.fa_assembly.RAST.CDS.1804 | -
rxn05223_c0: Biotin ABC transporter | H2O [cytosol] + ATP [cytosol] + BIOT [extracellular space] → ADP [cytosol] + Phosphate [cytosol] + H+ [cytosol] + BIOT [cytosol] | several | - | bin20_SPAdes_re-assembly_contigs.fa_assembly.RAST.CDS.1335_mRNA and bin20_SPAdes_re-assembly_contigs.fa_assembly.RAST.CDS.1335 | -
rxn05187_c0: Vitamin ABC transport | H2O [cytosol] + ATP [cytosol] + Vitamin B12 [extracellular space] → ADP [cytosol] + Phosphate [cytosol] + H+ [cytosol] + Vitamin B12 [cytosol] | several | - | bin20_SPAdes_re-assembly_contigs.fa_assembly.RAST.CDS.2894 and bin20_SPAdes_re-assembly_contigs.fa_assembly.RAST.CDS.2894_mRNA and bin20_SPAdes_re-assembly_contigs.fa_assembly.RAST.CDS.2567 | -
rxn05534_c0: Dipeptide transport via ABC system (gly-glu) | H2O [cytosol] + ATP [cytosol] + gly-glu-L [extracellular space] → ADP [cytosol] + Phosphate [cytosol] + H+ [cytosol] + gly-glu-L [cytosol] | several | - | bin20_SPAdes_re-assembly_contigs.fa_assembly.RAST.CDS.1804_mRNA and bin20_SPAdes_re-assembly_contigs.fa_assembly.RAST.CDS.1804 | -
rxn05540_c0: oligopeptide-transporting ATPase | H2O [cytosol] + ATP [cytosol] + Ala-Gln [extracellular space] → ADP [cytosol] + Phosphate [cytosol] + H+ [cytosol] + Ala-Gln [cytosol] | several | 3.6.3.23 | bin20_SPAdes_re-assembly_contigs.fa_assembly.RAST.CDS.1804_mRNA and bin20_SPAdes_re-assembly_contigs.fa_assembly.RAST.CDS.1804 | -
rxn05536_c0: Dipeptide transport via ABC system (met-ala) | H2O [cytosol] + ATP [cytosol] + met-L-ala-L [extracellular space] → ADP [cytosol] + Phosphate [cytosol] + H+ [cytosol] + met-L-ala-L [cytosol] | several | 3.A.1.5.- | bin20_SPAdes_re-assembly_contigs.fa_assembly.RAST.CDS.1804_mRNA and bin20_SPAdes_re-assembly_contigs.fa_assembly.RAST.CDS.1804 | -
rxn05546_c0: Dipeptide transport via ABC system (gly-asn) | H2O [cytosol] + ATP [cytosol] + gly-asn-L [extracellular space] → ADP [cytosol] + Phosphate [cytosol] + H+ [cytosol] + gly-asn-L [cytosol] | several | 3.A.1.5.- | bin20_SPAdes_re-assembly_contigs.fa_assembly.RAST.CDS.1804_mRNA and bin20_SPAdes_re-assembly_contigs.fa_assembly.RAST.CDS.1804 | -
rxn05543_c0: oligopeptide-transporting ATPase | H2O [cytosol] + ATP [cytosol] + Ala-His [extracellular space] → ADP [cytosol] + Phosphate [cytosol] + H+ [cytosol] + Ala-His [cytosol] | several | 3.6.3.23 | bin20_SPAdes_re-assembly_contigs.fa_assembly.RAST.CDS.1804_mRNA and bin20_SPAdes_re-assembly_contigs.fa_assembly.RAST.CDS.1804 | -
rxn43657_c0: Zn2+:proton symport | Zn2+ [extracellular space] + H+ [extracellular space] ⇌ Zn2+ [cytosol] + H+ [cytosol] | several | - | bin20_SPAdes_re-assembly_contigs.fa_assembly.RAST.CDS.2885 and bin20_SPAdes_re-assembly_contigs.fa_assembly.RAST.CDS.2885_mRNA and bin20_SPAdes_re-assembly_contigs.fa_assembly.RAST.CDS.2354_mRNA and bin20_SPAdes_re-assembly_contigs.fa_assembly.RAST.CDS.2354 | -
rxn05730_c0: Tetrathionate transport in via proton symport | H+ [extracellular space] + Tetrathionate [extracellular space] ⇌ H+ [cytosol] + Tetrathionate [cytosol] | several | - | - | -
rxn05195_c0: ATP phosphohydrolase (ferric-ion-transporting) | H2O [cytosol] + ATP [cytosol] + fe3 [extracellular space] → ADP [cytosol] + Phosphate [cytosol] + H+ [cytosol] + fe3 [cytosol] | several | 3.6.3.30 | - | -
rxn39175_c0: TrnRxn_cpd03662 | n-Butanol [cytosol] ⇌ n-Butanol [extracellular space] | several | - | - | -
rxn08691_c0: hydrogen transport via diffusion (extracellular to periplasm) | H2 [cytosol] ⇌ H2 [extracellular space] | several | - | - | -
rxn08350_c0: D-lactate transport via proton symport (periplasm) | H+ [extracellular space] + D-Lactate [extracellular space] ⇌ H+ [cytosol] + D-Lactate [cytosol] | several | - | - | -
rxn08689_c0: h2s transport (periplasm) | H2S [cytosol] ⇌ H2S [extracellular space] | several | - | - | -
rxn05497_c0: AMP transport in/out via proton symport | AMP [extracellular space] + H+ [extracellular space] → AMP [cytosol] + H+ [cytosol] | several | - | - | -
rxn10832_c0: CoA transporter | CoA [extracellular space] → CoA [cytosol] | several | - | - | -
rxn05481_c0: 5-Methylthio-D-ribose transport in/out via proton symport | H+ [cytosol] + 5-Methylthio-D-ribose [cytosol] → H+ [extracellular space] + 5-Methylthio-D-ribose [extracellular space] | several | - | - | -
rxn05522_c0: citrate transport in via Co complex | H+ [extracellular space] + Citrate [extracellular space] + Co2+ [extracellular space] → H+ [cytosol] + Citrate [cytosol] + Co2+ [cytosol] | several | - | - | -
rxn05589_c0: isocitrate transport in via Mg complex | H+ [extracellular space] + Mg [extracellular space] + Isocitrate [extracellular space] → H+ [cytosol] + Mg [cytosol] + Isocitrate [cytosol] | several | - | - | -
rxn05213_c0: citrate-Ca2+:H+ symporter | Ca2+ [extracellular space] + H+ [extracellular space] + Citrate [extracellular space] → Ca2+ [cytosol] + H+ [cytosol] + Citrate [cytosol] | several | - | - | -
rxn05255_c0: folate transport via proton simport | H+ [extracellular space] + Folate [extracellular space] → H+ [cytosol] + Folate [cytosol] | several | - | - | -